Nicotinate and nicotinamide metabolism in Rubeoparvulum massiliense
Subsystem of 1631346.7 (emmamglass/ProbioticsAndWomensHealth), a genome-scale metabolic model of Rubeoparvulum massiliense. It holds 17 reactions and 23 genes.
The model file names no subsystems; reactions are grouped by the subsystem or pathway that their identifiers have in BiGG, VMH, KEGG or MetaCyc, so a group may be only a fragment of its pathway.
Gene identifiers with a prefix, such as has:Halsa_0295, appear to be sequence matches in KEGG and can belong to other species.

- 2,5-Dihydroxypyridine + O2 => N-Formyl maleamic acid + H+ in the cytosol. 2,5-Dihydroxypyridine:Oxygen 5,6-Oxidoreductase (EC 1.13.11.9), encoded by has:Halsa_0295.
- Iminoaspartate + Glycerone-phosphate => Quinolinate + 2 H2O + Phosphate + H+ in the cytosol. Quinolinate Synthase (EC 2.5.1.72), encoded by saga:M5M_19155.
- ATP + NAD <=> NADP + ADP + H+ in the cytosol. Rxnbwi-19.X (EC 2.7.1.23), encoded by bpf:BpOF4_01850.
- H2O + NAD => AMP + 2 H+ + Nicotinamide ribonucleotide in the cytosol. NAD diphosphatase (EC 3.6.1.22, 3.6.1.9), encoded by bts:Btus_0079 or pmuc:ING2E5A_2393.
- Nicotinamide ribonucleotide + H2O <=> N-Ribosylnicotinamide + Phosphate in the cytosol. Nicotinamide ribonucleotide phosphohydrolase (EC 3.1.3.5), encoded by bfm:BP422_15905 or bana:BARAN1_0251 or pow:IJ21_24700 or sanc:SANR_2078 or gfe:Gferi_17650 or anx:ACH33_03275.
- Phosphate + N-Ribosylnicotinamide <=> H+ + Nicotinamide + Ribose 1-phosphate in the cytosol. N-Ribosylnicotinamide:orthophosphate ribosyltransferase (EC 2.4.2.1), encoded by kpul:GXN76_07095 or anx:ACH33_12940.
- H2O + Nicotinamide <=> Niacin + NH3 in the cytosol. Nicotinamidase (EC 3.5.1.19, 3.5.1.4), encoded by ful:C4N20_06840.
- Nicotinate D-ribonucleoside + Phosphate <=> H+ + Niacin + Ribose 1-phosphate in the cytosol. Nicotinate D-ribonucleoside:orthophosphate ribosyltransferase (EC 2.4.2.1), encoded by kpul:GXN76_07095 or anx:ACH33_12940.
- PPi + Nicotinate ribonucleotide <=> PRPP + Niacin in the cytosol. Nicotinate Phosphoribosyltransferase (EC 2.4.2.11), encoded by aaxa:NCTC10138_01451 or cmiu:B1H56_05055.
- ATP + N-Ribosylnicotinamide <=> ADP + H+ + Nicotinamide ribonucleotide in the cytosol. ATP:N-ribosylnicotinamide 5'-phosphotransferase (EC 2.7.1.22), encoded by smf:Smon_0517.
- ATP + Nicotinamide ribonucleotide <=> NAD + PPi in the cytosol. Atp:Nicotinamide-Nucleotide Adenylyltransferase, Nucleus (EC 2.7.7.1, 2.7.7.18), encoded by clt:CM240_1495 or smf:Smon_0517 or mul:MUL_3692 or hli:HLI_18850.
- H2O + Nicotinamide ribonucleotide <=> NH3 + Nicotinate ribonucleotide in the cytosol. Nicotinamide-D-ribonucleotide amidohydrolase (EC 3.5.1.42), encoded by ntr:B0W44_14780.
- Nicotinate ribonucleotide + H2O => Nicotinate D-ribonucleoside + Phosphate in the cytosol. Nicotinate D-ribonucleotide phosphohydrolase (EC 3.1.3.5), encoded by bfm:BP422_15905 or bana:BARAN1_0251 or pow:IJ21_24700 or sanc:SANR_2078 or gfe:Gferi_17650 or anx:ACH33_03275.
- ATP + Nicotinate ribonucleotide => Deamido-NAD + PPi in the cytosol. Atp:Nicotinamide-Nucleotide Adenylyltransferase, Nucleus (EC 2.7.7.1, 2.7.7.18), encoded by clt:CM240_1495 or smf:Smon_0517 or mul:MUL_3692 or hli:HLI_18850.
- H2O + Deamido-NAD <=> AMP + 2 H+ + Nicotinate ribonucleotide in the cytosol. Deamino-NAD+ nucleotidohydrolase (EC 3.6.1.22, 3.6.1.9), encoded by bts:Btus_0079 or pmuc:ING2E5A_2393.
- ATP + NH3 + Deamido-NAD => NAD + PPi + AMP + 2 H+ in the cytosol. Nad(+) Synthetase (EC 6.3.1.5, 6.3.5.1), encoded by bcoh:BC6307_16185.
- H2O + N-Ribosylnicotinamide => H+ + Nicotinamide + beta-D-Ribofuranose in the cytosol. N-ribosylnicotinamide ribohydrolase (EC 3.2.2.-, 3.2.2.1), encoded by cau:Caur_0484.

Genes: ful:C4N20_06840, bfm:BP422_15905, bana:BARAN1_0251, pow:IJ21_24700, sanc:SANR_2078, gfe:Gferi_17650, anx:ACH33_03275, kpul:GXN76_07095, anx:ACH33_12940, clt:CM240_1495, smf:Smon_0517, mul:MUL_3692, hli:HLI_18850, aaxa:NCTC10138_01451, cmiu:B1H56_05055, has:Halsa_0295, ntr:B0W44_14780, saga:M5M_19155, bpf:BpOF4_01850, bts:Btus_0079, pmuc:ING2E5A_2393, cau:Caur_0484, bcoh:BC6307_16185